One subsystem of Model Exported from COBRA Toolbox (CarolinSchulte/bacteroid-metabolism), a genome-scale metabolic model of an organism or community that the file does not name: 17 reactions.

Boundary reactions, extracellular_0, both ways: H2O; O2; Phosphate; CO2; L-Alanine; L-Lysine; L-Aspartate; L-Leucine; L-Malate; Sulfate; H+; L-Homoserine; N2; H2; Succinate.

Boundary reactions, extracellular_0, leaves the system: NH3.

Boundary reactions, cytosol_0, both ways: L-Inositol.

Subsystem: Sink reactions